84112.3 (emmamglass/PATHGENN): Streptomycin biosynthesis
Organism: Eggerthella lenta
6 reactions and 6 genes.
The model file names no subsystems; reactions are grouped by the subsystem or pathway that their identifiers have in BiGG, VMH, KEGG or MetaCyc, so a group may be only a fragment of its pathway.
Identifiers like agv:OJF2_43990 are KEGG genes, often of other species, which seem to stand in for this genome's matching genes.

1. myo-Inositol:NAD+ 2-oxidoreductase, EC 1.1.1.18
   L-Inositol + NAD <=> 2-Inosose + NADH + H+  (cytosol)
   Genes: agv:OJF2_43990

2. Hexokinase, EC 2.7.1.1, 2.7.1.2
   D-Glucose + ATP <=> ADP + H+ + D-glucose-6-phosphate  (cytosol)
   Genes: ele:Elen_2151

3. Dttp:Alpha-D-Glucose-1-Phosphate Thymidylyltransferase, EC 2.7.7.24
   Glucose-1-phosphate + TTP <=> PPi + dTDPglucose  (cytosol)
   Genes: ele:Elen_2049

4. Dtdp-Glucose 4,6-Dehydratase, EC 4.2.1.46
   dTDPglucose => H2O + dTDP-4-oxo-6-deoxy-D-glucose  (cytosol)
   Genes: ele:Elen_2044

5. dTDP-4-dehydro-6-deoxy-D-glucose 3,5-epimerase, EC 5.1.3.13
   dTDP-4-oxo-6-deoxy-D-glucose <=> dTDP-4-oxo-L-rhamnose  (cytosol)
   Genes: ele:Elen_2043

6. Dtdp-4-Dehydrorhamnose Reductase, EC 1.1.1.133
   NADPH + H+ + dTDP-4-oxo-L-rhamnose <=> dTDP-rhamnose + NADP  (cytosol)
   Genes: ele:Elen_2048

Genes: agv:OJF2_43990, ele:Elen_2043, ele:Elen_2044, ele:Elen_2151, ele:Elen_2049, ele:Elen_2048